iCHO_K1_used (KontoravdiLab/Bilevel-strain-design): INOSITOL PHOSPHATE METABOLISM
Organism: an organism or community that the file does not name
57 reactions and 63 genes.

reaction | equation | compartment | EC | gene rule | PMID
MI3PS: 1D-myo-inositol-3-phosphate lyase (isomerizing) | D-Glucose 6-phosphate <-> 1D-myo-inositol 3-phosphate(2-) | cytosol | 5.5.1.4 | 100767831 | -
MI3PP: myo-inositol 3-phosphatase | H2O + 1D-myo-inositol 3-phosphate(2-) -> phosphate + myo-inositol | cytosol | 3.1.3.25 | (100763112) or (100760520) | -
MI123456PP: inositol-1,2,3,4,5,6-hexaphosphate 2-phosphatase | H2O + myo-inositol hexakisphosphate(12-) -> phosphate + myo-inositol 1,3,4,5,6-pentakisphosphate(10-) | cytosol | - | - | -
MI13456PK: inositol-1,3,4,5,6-pentakisphosphate 2-kinase | ATP(4-) + myo-inositol 1,3,4,5,6-pentakisphosphate(10-) -> H+ + ADP(3-) + myo-inositol hexakisphosphate(12-) | cytosol | - | 100755765 | -
MINOHPK: inositol hexakisphosphate kinase | ATP(4-) + myo-inositol hexakisphosphate(12-) -> ADP(3-) + 5-diphospho-1D-myo-inositol pentakisphosphate(13-) | cytosol | - | (100760280) or (100767441) or (100769408) or (100772883) | -
PMI12346PH: 5-diphosphoinositol-1,2,3,4,6-pentakisphosphate diphosphohydrolase | H2O + 5-diphospho-1D-myo-inositol pentakisphosphate(13-) -> H+ + phosphate + myo-inositol hexakisphosphate(12-) | cytosol | 3.6.1.52 | - | -
MI1345PP: inositol-1,3,4,5-trisphosphate 5-phosphatase | H2O + 1D-myo-inositol 1,3,4,5-tetrakisphosphate(8-) -> phosphate + 1D-myo-inositol 1,3,4-trisphosphate(6-) | cytosol | - | (100751850) or (100757174) or (100760037) or (100761777) or (100764735) | -
MI134P4P: inositol-1,3,4-trisphosphate 4-phosphatase | H2O + 1D-myo-inositol 1,3,4-trisphosphate(6-) -> phosphate + 1D-myo-Inositol 1,3-bisphosphate | cytosol | 3.1.3.66 | (100767245) or (100771589) | -
MI13PP: inositol-1,3-bisphosphate 3-phosphatase | H2O + 1D-myo-Inositol 1,3-bisphosphate -> phosphate + 1D-myo-inositol 1-phosphate(2-) | cytosol | 3.1.3.64 | - | -
MI1PP: myo-inositol 1-phosphatase | H2O + 1D-myo-inositol 1-phosphate(2-) -> phosphate + myo-inositol | cytosol | 3.1.3.25 | (100763112) or (100760520) | -
MI134PK_5: inositol-1,3,4-trisphosphate 5-kinase | ATP(4-) + 1D-myo-inositol 1,3,4-trisphosphate(6-) -> H+ + ADP(3-) + 1D-myo-inositol 1,3,4,5-tetrakisphosphate(8-) | cytosol | - | 100768438 | -
MI134PP: inositol-1,3,4-trisphosphate 1-phosphatase | H2O + 1D-myo-inositol 1,3,4-trisphosphate(6-) -> phosphate + 1D-myo-Inositol 3,4-bisphosphate | cytosol | 3.1.3.57 | 100755639 | -
MI34PP: inositol-3,4-bisphosphate 4-phosphatase | H2O + 1D-myo-Inositol 3,4-bisphosphate -> phosphate + 1D-myo-inositol 3-phosphate(2-) | cytosol | 3.1.3.66 | (100767245) or (100771589) | -
MI145PK: inositol-1,4,5-trisphosphate 3-kinase | ATP(4-) + 1D-myo-inositol 1,4,5-trisphosphate(6-) -> H+ + ADP(3-) + 1D-myo-inositol 1,3,4,5-tetrakisphosphate(8-) | cytosol | - | (100770355) or (100774983) or (100772914) | -
MI145PP: inositol-1,4,5-trisphosphate 5-phosphatase | H2O + 1D-myo-inositol 1,4,5-trisphosphate(6-) -> phosphate + (1R,2R,3R,4R,5R,6S)-2,3,5,6-tetrahydroxy-4-(phosphonatooxy)cyclohexyl phosphate | cytosol | - | (100751850) or (100757174) or (100760037) or (100761777) | -
MI14P4P: inositol-1,4-bisphosphate 4-phosphatase | H2O + (1R,2R,3R,4R,5R,6S)-2,3,5,6-tetrahydroxy-4-(phosphonatooxy)cyclohexyl phosphate -> phosphate + 1D-myo-inositol 1-phosphate(2-) | cytosol | - | - | -
MI14PP: inositol-1,4-bisphosphate 1-phosphatase | H2O + (1R,2R,3R,4R,5R,6S)-2,3,5,6-tetrahydroxy-4-(phosphonatooxy)cyclohexyl phosphate -> phosphate + 1D-myo-inositol 4-phosphate(2-) | cytosol | 3.1.3.57 | 100755639 | -
MI4PK: phosphatidylinositol-4-phosphate 3-kinase | ATP(4-) + 1D-myo-inositol 4-phosphate(2-) -> H+ + ADP(3-) + 1D-myo-Inositol 3,4-bisphosphate | cytosol | - | - | -
MI4PP: myo-inositol 4-phosphatase | H2O + 1D-myo-inositol 4-phosphate(2-) -> phosphate + myo-inositol | cytosol | 3.1.3.25 | (100763112) or (100760520) | -
MINOHPKn: inositol hexakisphosphate kinase, nuclear | ATP(4-) + myo-inositol hexakisphosphate(12-) -> ADP(3-) + 5-diphospho-1D-myo-inositol pentakisphosphate(13-) | nucleus | 2.7.4.21 | (100759816) or (100772883) or (100760280) | -
PMI12346PHn: 5-diphosphoinositol-1,2,3,4,6-pentakisphosphate diphosphohydrolase, nuclear | H2O + 5-diphospho-1D-myo-inositol pentakisphosphate(13-) -> H+ + myo-inositol hexakisphosphate(12-) + phosphate | nucleus | 3.6.1.52 | - | -
PI345P5P_cho: phosphatidylinositol-3,4,5-trisphosphate 5-phosphatase | H2O + 1-phosphatidyl-1D-myo-inositol 3,4,5-trisphosphate(7-) -> phosphate + 1-phosphatidyl-1D-myo-inositol 3,4-bisphosphate(5-) | cytosol | 3.1.3.36, 3.1.3.86 | (100759837) or (100764735) or (100764873) or (100772102) | -
PI34P3P: phosphatidylinositol-3,4-bisphosphate 3-phosphatase | H2O + 1-phosphatidyl-1D-myo-inositol 3,4-bisphosphate(5-) -> phosphate + 1-phosphatidyl-1D-myo-inositol 4-phosphate(3-) | cytosol | 3.1.3.64, 3.1.3.67 | 100764294 | -
PI4P3K_cho: phosphatidylinositol 4-phosphate 3-kinase | ATP(4-) + 1-phosphatidyl-1D-myo-inositol 4-phosphate(3-) -> H+ + ADP(3-) + 1-phosphatidyl-1D-myo-inositol 3,4-bisphosphate(5-) | cytosol | 2.7.1.154 | ((100689251 or 100689252 or 100769225) and (100750761 or 100771181 or 100774067)) or (100765862 and (100751224 or 100751518)) or (100754324) or (100756350) or (100767102) | -
PI34P4P: phosphatidylinositol-3,4-bisphosphate 4-phosphatase | H2O + 1-phosphatidyl-1D-myo-inositol 3,4-bisphosphate(5-) -> phosphate + 1-phosphatidyl-1D-myo-inositol 3-phosphate(3-) | cytosol | 3.1.3.66 | (100767245) or (100771589) | -
PI3P4K_cho: phosphatidylinositol 3-phosphate 4-kinase | ATP(4-) + 1-phosphatidyl-1D-myo-inositol 3-phosphate(3-) -> H+ + ADP(3-) + 1-phosphatidyl-1D-myo-inositol 3,4-bisphosphate(5-) | cytosol | 2.7.1, 2.7.1.149, 2.7.1.68 | (100750926) or (100753298) or (100772168) or (100765223) or (100755254) | -
PI34P5K_cho: phosphatidylinositol 3,4-bisphosphate 5-kinase | ATP(4-) + 1-phosphatidyl-1D-myo-inositol 3,4-bisphosphate(5-) -> H+ + ADP(3-) + 1-phosphatidyl-1D-myo-inositol 3,4,5-trisphosphate(7-) | cytosol | - | (100750926) or (100753298) or (100772168) | -
PI345P3P_cho: phosphatidylinositol-3,4,5-trisphosphate 3-phosphatase | H2O + 1-phosphatidyl-1D-myo-inositol 3,4,5-trisphosphate(7-) -> phosphate + phosphatidylinositol 4,5-bisphosphate | cytosol | 3.1.3.67 | 100764294 | -
PI45P3K_cho: phosphatidylinositol 4,5-bisphosphate 3-kinase | ATP(4-) + phosphatidylinositol 4,5-bisphosphate -> H+ + ADP(3-) + 1-phosphatidyl-1D-myo-inositol 3,4,5-trisphosphate(7-) | cytosol | 2.7.1.153 | (100689251 or 100689252 or 100769225) and (100750761 or 100771181 or 100774067) | -
PI45P5P_cho: phosphatidylinositol-4,5-bisphosphate 5-phosphatase | H2O + phosphatidylinositol 4,5-bisphosphate -> phosphate + 1-phosphatidyl-1D-myo-inositol 4-phosphate(3-) | cytosol | 3.1.3.36 | (100751850) or (100757174) or (100759837) or (100761777) or (100764873) or (100774472) or (100774848) | -
PI4PLC_cho: phosphatidylinositol 4-phosphate phospholipase C | H2O + 1-phosphatidyl-1D-myo-inositol 4-phosphate(3-) -> H+ + diglyceride + (1R,2R,3R,4R,5R,6S)-2,3,5,6-tetrahydroxy-4-(phosphonatooxy)cyclohexyl phosphate | cytosol | - | (100754031) or (100759620) or (100763459) or (100751509) or (100754217) or (100752475) or (100770957) or (100751979) or (100760134) or (100769697) or (100772560) or (100760731) or (100769053) or (100760460) or (100751872) | -
PI4PP_cho: phosphatidylinositol-4-phosphate 4-phosphatase | H2O + 1-phosphatidyl-1D-myo-inositol 4-phosphate(3-) -> phosphate + 1-phosphatidyl-1D-myo-inositol(1-) | cytosol | - | - | -
PIK3_cho: phosphatidylinositol 3-kinase | ATP(4-) + 1-phosphatidyl-1D-myo-inositol(1-) -> H+ + ADP(3-) + 1-phosphatidyl-1D-myo-inositol 3-phosphate(3-) | cytosol | 2.7.1.137, 2.7.1.154 | ((100689251 or 100689252 or 100769225) and (100750761 or 100771181 or 100774067)) or (100765862 and (100751224 or 100751518)) or (100765741 and 100769548) or (100754324) or (100756350) or (100767102) | -
PI3P5K_cho: phosphatidylinositol 3-phosphate 5-kinase | ATP(4-) + 1-phosphatidyl-1D-myo-inositol 3-phosphate(3-) -> H+ + ADP(3-) + 1-phosphatidyl-1D-myo-inositol 3,5-bisphosphate(5-) | cytosol | 2.7.1.150 | (100750926) or (100772168) or (100753298) or (100758487) | -
PIK5_cho: phosphatidylinositol 5-kinase | ATP(4-) + 1-phosphatidyl-1D-myo-inositol(1-) -> H+ + ADP(3-) + 1-phosphatidyl-1D-myo-inositol 5-phosphate(3-) | cytosol | 2.7.1.150 | (100750926) or (100772168) or (100753298) | -
PI5P3K_cho: phosphatidylinositol-5-phosphate 3-kinase | ATP(4-) + 1-phosphatidyl-1D-myo-inositol 5-phosphate(3-) -> H+ + ADP(3-) + 1-phosphatidyl-1D-myo-inositol 3,5-bisphosphate(5-) | cytosol | - | - | -
PI5P4K_cho: phosphatidylinositol-5-phosphate 4-kinase | ATP(4-) + 1-phosphatidyl-1D-myo-inositol 5-phosphate(3-) -> H+ + ADP(3-) + phosphatidylinositol 4,5-bisphosphate | cytosol | 2.7.1.149 | (100764086) or (100755254) or (100765223) | -
PI45PLC_cho: phosphatidylinositol 4,5-bisphosphate phospholipase C | H2O + phosphatidylinositol 4,5-bisphosphate -> H+ + diglyceride + 1D-myo-inositol 1,4,5-trisphosphate(6-) | cytosol | - | (100754031) or (100759620) or (100763459) or (100760460) or (100754217) or (100752475) or (100770957) or (100751979) or (100760134) or (100769697) or (100772560) or (100751872) or (100760731) or (100769053) or (100751509) | -
PI45P4P_cho: phosphatidylinositol-4,5-bisphosphate 4-phosphatase | H2O + phosphatidylinositol 4,5-bisphosphate -> phosphate + 1-phosphatidyl-1D-myo-inositol 5-phosphate(3-) | cytosol | 3.1.3.66, 3.1.3.78 | - | -
PIPLC_cho: phosphatidylinositol phospholipase C | H2O + 1-phosphatidyl-1D-myo-inositol(1-) -> H+ + diglyceride + 1D-myo-inositol 1-phosphate(2-) | cytosol | - | (100754031) or (100759620) or (100763459) or (100751509) or (100754217) or (100752475) or (100770957) or (100751979) or (100760134) or (100769697) or (100772560) or (100751872) or (100760731) or (100769053) or (100760460) | -
PI34P3Pn_cho: phosphatidylinositol-3,4-bisphosphate 3-phosphatase, nuclear | H2O + 1-phosphatidyl-1D-myo-inositol 3,4-bisphosphate(5-) -> 1-phosphatidyl-1D-myo-inositol 4-phosphate(3-) + phosphate | nucleus | 3.1.3.64, 3.1.3.67 | 100764294 | -
PI4PLCn_cho: phosphatidylinositol 4-phosphate phospholipase C, nucleus | H2O + 1-phosphatidyl-1D-myo-inositol 4-phosphate(3-) -> H+ + diglyceride + (1R,2R,3R,4R,5R,6S)-2,3,5,6-tetrahydroxy-4-(phosphonatooxy)cyclohexyl phosphate | nucleus | - | 100751979 | -
PI4P3Kn_cho: phosphatidylinositol 4-phosphate 3-kinase, nuclear | ATP(4-) + 1-phosphatidyl-1D-myo-inositol 4-phosphate(3-) -> H+ + ADP(3-) + 1-phosphatidyl-1D-myo-inositol 3,4-bisphosphate(5-) | nucleus | 2.7.1.154 | - | -
PI34P4Pn_cho: phosphatidylinositol-3,4-bisphosphate 4-phosphatase, nuclear | H2O + 1-phosphatidyl-1D-myo-inositol 3,4-bisphosphate(5-) -> phosphate + 1-phosphatidyl-1D-myo-inositol 3-phosphate(3-) | nucleus | 3.1.3.66 | - | -
PI3P3Pn_cho: phosphatidylinositol-3-phosphate 3-phosphatase, nuclear | H2O + 1-phosphatidyl-1D-myo-inositol 3-phosphate(3-) -> phosphate + 1-phosphatidyl-1D-myo-inositol(1-) | nucleus | 3.1.3.64, 3.1.3.67 | 100764294 | -
PIPLCn_cho: phosphatidylinositol phospholipase C, nucleus | H2O + 1-phosphatidyl-1D-myo-inositol(1-) -> H+ + diglyceride + 1D-myo-inositol 1-phosphate(2-) | nucleus | - | 100751979 | -
PIK3n_cho: phosphatidylinositol 3-kinase, nuclear | ATP(4-) + 1-phosphatidyl-1D-myo-inositol(1-) -> H+ + ADP(3-) + 1-phosphatidyl-1D-myo-inositol 3-phosphate(3-) | nucleus | 2.7.1.137, 2.7.1.154 | - | -
PI3P4Kn_cho: phosphatidylinositol 3-phosphate 4-kinase, nuclear | ATP(4-) + 1-phosphatidyl-1D-myo-inositol 3-phosphate(3-) -> H+ + ADP(3-) + 1-phosphatidyl-1D-myo-inositol 3,4-bisphosphate(5-) | nucleus | 2.7.1, 2.7.1.149, 2.7.1.68 | - | -
PI34P5Kn_cho: phosphatidylinositol 3,4-bisphosphate 5-kinase, nuclear | ATP(4-) + 1-phosphatidyl-1D-myo-inositol 3,4-bisphosphate(5-) -> H+ + ADP(3-) + 1-phosphatidyl-1D-myo-inositol 3,4,5-trisphosphate(7-) | nucleus | - | - | -
PI345P3Pn_cho: phosphatidylinositol-3,4,5-trisphosphate 3-phosphatase, nuclear | H2O + 1-phosphatidyl-1D-myo-inositol 3,4,5-trisphosphate(7-) -> phosphate + phosphatidylinositol 4,5-bisphosphate | nucleus | 3.1.3.67 | 100764294 | -
PI45P3Kn_cho: phosphatidylinositol 4,5-bisphosphate 3-kinase, nuclear | ATP(4-) + phosphatidylinositol 4,5-bisphosphate -> H+ + ADP(3-) + 1-phosphatidyl-1D-myo-inositol 3,4,5-trisphosphate(7-) | nucleus | 2.7.1.153 | - | -
PI345P5Pn_cho: phosphatidylinositol-3,4,5-trisphosphate 5-phosphatase, nuclear | H2O + 1-phosphatidyl-1D-myo-inositol 3,4,5-trisphosphate(7-) -> 1-phosphatidyl-1D-myo-inositol 3,4-bisphosphate(5-) + phosphate | nucleus | 3.1.3.36, 3.1.3.86 | - | -
PI45P5Pn_cho: phosphatidylinositol-4,5-bisphosphate 5-phosphatase, nuclear | H2O + phosphatidylinositol 4,5-bisphosphate -> 1-phosphatidyl-1D-myo-inositol 4-phosphate(3-) + phosphate | nucleus | 3.1.3.36 | - | -
PI4P5Kn_cho: phosphatidylinositol 4-phosphate 5-kinase, nuclear | ATP(4-) + 1-phosphatidyl-1D-myo-inositol 4-phosphate(3-) -> H+ + ADP(3-) + phosphatidylinositol 4,5-bisphosphate | nucleus | 2.7.1.68 | - | -
PIK4n_cho: phosphatidylinositol 4-kinase, nuclear | ATP(4-) + 1-phosphatidyl-1D-myo-inositol(1-) -> H+ + ADP(3-) + 1-phosphatidyl-1D-myo-inositol 4-phosphate(3-) | nucleus | 2.7.1.67 | - | -
PIK5n_cho: phosphatidylinositol 5-kinase, nuclear | ATP(4-) + 1-phosphatidyl-1D-myo-inositol(1-) -> H+ + 1-phosphatidyl-1D-myo-inositol 5-phosphate(3-) + ADP(3-) | nucleus | 2.7.1.150 | - | -
PI5P4Kn_cho: phosphatidylinositol-5-phosphate 4-kinase, nuclear | ATP(4-) + 1-phosphatidyl-1D-myo-inositol 5-phosphate(3-) -> H+ + ADP(3-) + phosphatidylinositol 4,5-bisphosphate | nucleus | 2.7.1.149 | - | -

Genes: 100755765, 100751850, 100757174, 100760037, 100761777, 100764735, 100767245, 100771589, 100768438, 100770355, 100774983, 100772914, 100763112, 100760520, 100767831, 100760280, 100767441, 100769408, 100772883, 100759816, 100759837, 100764873, 100772102, 100764294, 100750926, 100753298, 100772168, 100765223, 100755254, 100758487, 100689251, 100689252, 100769225, 100750761, 100771181, 100774067, 100774472, 100774848, 100765862, 100751224, 100751518, 100754324, 100756350, 100767102, 100764086, 100765741, 100769548, 100755639, 100754031, 100759620, 100763459, 100760460, 100754217, 100752475, 100770957, 100751979, 100760134, 100769697, 100772560, 100751872, 100760731, 100769053, 100751509